Folate Metabolism in an organism or community that the file does not name
Subsystem of SRR9205686.asm1 (Gibbons-Lab/2021_microbiome_course_data), a genome-scale metabolic model of an organism or community that the file does not name. It holds 18 reactions and 19 genes.
The model file names no subsystems; reactions are grouped by the subsystem or pathway that their identifiers have in BiGG, VMH, KEGG or MetaCyc, so a group may be only a fragment of its pathway.

- 2-Amino-4-hydroxy-6-(erythro-1,2,3-trihydroxypropyl)dihydropteridine triphosphate + 3 H2O → Dihydroneopterin + 2 H+ + 3 Phosphate in the cytosol. Alkaline phosphatase  Dihydroneopterin (EC 3.1.3.1), encoded by k141_50_73.
- Folate + NADPH + H+ → 7,8-Dihydrofolate + NADP+ in the cytosol. Folate reductase (EC 1.5.1.3), encoded by k141_24_84.
- 5-Formiminotetrahydrofolate + 2 H+ → 5,10-Methenyltetrahydrofolate + Ammonium in the cytosol. Formimidoyltransferase cyclodeaminase reversible (EC 4.3.1.4), encoded by k141_75_116 or k141_75_118.
- H2O + 5,10-Methenyltetrahydrofolate ⇌ 10-Formyltetrahydrofolate + H+ in the cytosol. Methenyltetrahydrofolate cyclohydrolase (EC 1.5.1.15, 3.5.4.9), encoded by k141_44_91 or k141_75_116 or k141_9_162.
- 10-Formyltetrahydrofolate + H2O → Formate + H+ + 5,6,7,8-Tetrahydrofolate in the cytosol. Formyltetrahydrofolate deformylase (EC 3.5.1.10), encoded by k141_55_39.
- ATP + Formate + 5,6,7,8-Tetrahydrofolate → 10-Formyltetrahydrofolate + ADP + Phosphate in the cytosol. Formate-tetrahydrofolate ligase (EC 6.3.4.3), encoded by k141_44_91 or k141_9_162.
- Glycine + NAD+ + 5,6,7,8-Tetrahydrofolate → CO2 + 5,10-Methylenetetrahydrofolate + NADH + Ammonium in the cytosol. Glycine Cleavage System (EC 1.4.4.2, 1.8.1.4, 2.1.2.10), encoded by k141_70_90 or (k141_53_12 and k141_70_90 and k141_8_36 and k141_9_196).
- 5,10-Methylenetetrahydrofolate + NADP+ ⇌ 5,10-Methenyltetrahydrofolate + NADPH in the cytosol. Methylenetetrahydrofolate dehydrogenase (NADP) (EC 1.5.1.5), encoded by k141_44_91 or k141_9_162.
- H2O + 5,10-Methenyltetrahydrofolate → 10-Formyltetrahydrofolate + H+ in the cytosol. Methenyltetrahydrofolate cyclohydrolase (EC 1.5.1.15, 3.5.4.9), encoded by k141_44_91.
- H2O + 5,10-Methenyltetrahydrofolate → 5-Formyltetrahydrofolate + H+ in the cytosol. Tetrahydrofolate aminomethyltransferase (EC 2.1.2.10), encoded by k141_9_161.
- 5-Formyltetrahydrofolate + H+ → H2O + 5,10-Methenyltetrahydrofolate in the cytosol. Aminomethyltransferase (EC 2.1.2.10), encoded by k141_53_12.
- 5-Formyltetrahydrofolate + ATP → ADP + 5,10-Methenyltetrahydrofolate + Phosphate in the cytosol. 5 formethyltetrahydrofolate cyclo ligase (EC 6.3.3.2), encoded by k141_21_111.
- 5-Formyltetrahydrofolate + L-Glutamate → N-Formyl-L-glutamate + 5,6,7,8-Tetrahydrofolate in the cytosol. 5-Formyltetrahydrofolate (EC 2.1.2.5), encoded by k141_75_118.
- 5,10-Methylenetetrahydrofolate + NAD+ → 5,10-Methenyltetrahydrofolate + NADH in the cytosol. Methylenetetrahydrofolate dehydrogenase  NAD (EC 1.5.1.15), encoded by k141_44_91 or k141_63_124.
- 2 H+ + 5,10-Methylenetetrahydrofolate + NADH → 5-Methyltetrahydrofolate + NAD+ in the cytosol. 5,10-methylenetetrahydrofolate reductase (NADH) (EC 1.5.1.20), encoded by k141_80_3.
- 2 H+ + 5,10-Methylenetetrahydrofolate + NADPH → 5-Methyltetrahydrofolate + NADP+ in the cytosol. 5 10 methylenetetrahydrofolatereductase  NADPH (EC 1.5.1.20), encoded by k141_22_90 or k141_80_3.
- 2 Amino 4 hydroxy 6 hydroxymethyl 7 8 dihydropteridine + ATP → 2 Amino 4 hydroxy 6 hydroxymethyl 7 8 dihydropteridine diphosphate + AMP + H+ in the cytosol. 2-amino-4-hydroxy-6-hydroxymethyldihydropteridine diphosphokinase, encoded by k141_52_43 or k141_8_87.
- 2 Amino 4 hydroxy 6 hydroxymethyl 7 8 dihydropteridine diphosphate + 4-Aminobenzoate → Dihydropteroate + Diphosphate in the cytosol. Dihydropteroate synthase (EC 2.5.1.15), encoded by k141_50_50.